RBC3P_expanded_PC (akey7/RBC-GEM-akey7): Purine metabolism
Organism: an organism or community that the file does not name
9 reactions and 8 genes.
The model file names no subsystems; reactions are grouped by the subsystem or pathway that their identifiers have in BiGG, VMH, KEGG or MetaCyc, so a group may be only a fragment of its pathway.

- AMP [cytosol] + ATP [cytosol] + 4.2735 enzyme_ADK1_fwd [protein compartment] <=> 2 ADP [cytosol] + 4.2735 enzyme_ADK1_rev [protein compartment]. Adenylate kinase (AMP:ATP) (EC 2.7.4.3), encoded by AK1.
- Adenine [cytosol] + 5-Phospho-alpha-D-ribose 1-diphosphate [cytosol] + 4.2735 enzyme_ADPT_fwd [protein compartment] => AMP [cytosol] + Diphosphate [cytosol] + 4.2735 enzyme_ADPT_rev [protein compartment]. Adenine phosphoribosyltransferase (EC 2.4.2.7), encoded by APRT.
- AMP [cytosol] + H2O [cytosol] + H+ [cytosol] + 4.2735 enzyme_AMPDA_fwd [protein compartment] => IMP [cytosol] + Ammonium [cytosol] + 4.2735 enzyme_AMPDA_rev [protein compartment]. Adenosine monophosphate deaminase (EC 3.5.4.17, 3.5.4.6), encoded by AMPD3.
- H2O [cytosol] + IMP [cytosol] + 4.2735 enzyme_NTDIMP_fwd [protein compartment] => Inosine [cytosol] + Orthophosphate [cytosol] + 4.2735 enzyme_NTDIMP_rev [protein compartment]. 5'-nucleotidase (IMP) (EC 3.1.3.5), encoded by NT5C2.
- Inosine [cytosol] + Orthophosphate [cytosol] + 4.2735 enzyme_PUNP5_fwd [protein compartment] <=> Hypoxanthine [cytosol] + Alpha-D-Ribose 1-phosphate [cytosol] + 4.2735 enzyme_PUNP5_rev [protein compartment]. Purine-nucleoside phosphorylase (inosine) (EC 2.4.2.1), encoded by PNP.
- Hypoxanthine [cytosol] + 5-Phospho-alpha-D-ribose 1-diphosphate [cytosol] + 4.2735 enzyme_HXPRT_fwd [protein compartment] => IMP [cytosol] + Diphosphate [cytosol] + 4.2735 enzyme_HXPRT_rev [protein compartment]. Hypoxanthine phosphoribosyltransferase (Hypoxanthine) (EC 2.4.2.8), encoded by HPRT1.
- AMP [cytosol] + H2O [cytosol] + 4.2735 enzyme_NTDAMP_fwd [protein compartment] => Adenosine [cytosol] + Orthophosphate [cytosol] + 4.2735 enzyme_NTDAMP_rev [protein compartment]. 5'-nucleotidase (AMP) (EC 3.1.3.5), encoded by NT5C2.
- Adenosine [cytosol] + H2O [cytosol] + H+ [cytosol] + 4.2735 enzyme_ADA_fwd [protein compartment] => Inosine [cytosol] + Ammonium [cytosol] + 4.2735 enzyme_ADA_rev [protein compartment]. Adenosine deaminase (EC 3.5.4.4), encoded by ADA.
- Adenosine [cytosol] + ATP [cytosol] + 4.2735 enzyme_ADNK1_fwd [protein compartment] => ADP [cytosol] + AMP [cytosol] + H+ [cytosol] + 4.2735 enzyme_ADNK1_rev [protein compartment]. Adenosine kinase (EC 2.7.1.20, 2.7.1.74), encoded by ADK.